Starch and sucrose metabolism in an organism or community that the file does not name
Subsystem of Skeletal Muscle ['T1(81405)'] (ACabbia/tissueModels-distance), a genome-scale metabolic model of an organism or community that the file does not name. It holds 14 reactions and 18 genes.
The model file names no subsystems; reactions are grouped by the subsystem or pathway that their identifiers have in BiGG, VMH, KEGG or MetaCyc, so a group may be only a fragment of its pathway.

1. alpha-amylase, extracellular (strch1 -> strch2) (AMY1e)
   8 water + starch, structure 1 (1,6-{7[1,4-Glc], 4[1,4-Glc]}) => 8 D-glucopyranose + starch, structure 2 (1,6-{2[1,4-Glc], [1,4-Glc]})  (extracellular space)
   Genes: HGNC:478 or HGNC:476 or HGNC:474 or HGNC:475 or HGNC:474 or HGNC:477

2. RE0915 (RE0915E)
   water + maltotetraose <=> D-glucopyranose + alpha-maltotriose  (extracellular space)
   Genes: HGNC:30502 or HGNC:474 or HGNC:475 or HGNC:476 or HGNC:477 or HGNC:478

3. RE0926 (RE0926E), EC 3.2.1.20, 3.2.1.74
   water + alpha-maltopentaose <=> D-glucopyranose + maltotetraose  (extracellular space)
   Genes: HGNC:30502 or HGNC:474 or HGNC:475 or HGNC:476 or HGNC:477 or HGNC:478

4. RE0935 (RE0935E), EC 3.2.1.20
   water + alpha-maltohexaose <=> D-glucopyranose + alpha-maltopentaose  (extracellular space)
   Genes: HGNC:30502 or HGNC:474 or HGNC:475 or HGNC:476 or HGNC:477 or HGNC:478

5. RE0944 (RE0944E), EC 3.2.1.20
   water + maltoheptaose <=> D-glucopyranose + alpha-maltohexaose  (extracellular space)
   Genes: HGNC:30502 or HGNC:474 or HGNC:475 or HGNC:476 or HGNC:477 or HGNC:478

6. RE0958 (RE0958E)
   maltodecaose + water <=> maltononaose + D-glucopyranose  (extracellular space)
   Genes: HGNC:30502 or HGNC:474 or HGNC:475 or HGNC:476 or HGNC:477 or HGNC:478

7. alpha-amylase, extracellular (glygn2 -> glygn4) (AMY2e)
   glycogen, structure 2 (glycogenin-1,6-{7[1,4-Glc], 4[1,4-Glc]}) + 8 water => 8 D-glucopyranose + glycogen, structure 4 (glycogenin-1,6-{2[1,4-Glc], [1,4-Glc]})  (extracellular space)
   Genes: HGNC:478 or HGNC:476 or HGNC:474 or HGNC:475 or HGNC:474 or HGNC:477

8. UDPglucose pyrophosphohydrolase (UDPGP), EC 3.6.1.45, 3.6.1.8, 3.6.1.9
   water + UDP-D-glucose(2-) => alpha-D-glucose 1-phosphate(2-) + 2 proton + UMP(2-)  (cytoplasm)
   Genes: HGNC:3356 or HGNC:3357 or HGNC:3358

9. glycogenin self-glucosylation (GGNG)
   Tyr-194 of apo-glycogenin protein (primer for glycogen synthesis) + 8 UDP-D-glucose(2-) => primed glycogenin (glycogenin-8[1,4-Glc]) + 8 proton + 8 UDP(3-)  (cytoplasm)
   Genes: (HGNC:4699 and HGNC:4706) or (HGNC:4699 and HGNC:4707) or (HGNC:4700 and HGNC:4706) or (HGNC:4700 and HGNC:4707)

10. glycogen synthase (ggn -> glygn1) (GLGNS1)
   primed glycogenin (glycogenin-8[1,4-Glc]) + 3 UDP-D-glucose(2-) => glycogen, structure 1 (glycogenin-11[1,4-Glc]) + 3 proton + 3 UDP(3-)  (cytoplasm)
   Genes: (HGNC:4699 and HGNC:4706) or (HGNC:4699 and HGNC:4707) or (HGNC:4700 and HGNC:4706) or (HGNC:4700 and HGNC:4707)

11. 1,4-alpha-glucan branching enzyme (glygn1 -> glygn2) (GLBRAN)
   glycogen, structure 1 (glycogenin-11[1,4-Glc]) => glycogen, structure 2 (glycogenin-1,6-{7[1,4-Glc], 4[1,4-Glc]})  (cytoplasm)
   Genes: HGNC:4180

12. glycogen phosphorylase (glygn2 -> dxtrn) (GLPASE1)
   glycogen, structure 2 (glycogenin-1,6-{7[1,4-Glc], 4[1,4-Glc]}) + 3 hydrogenphosphate => phosphorylase-limit dextrin (glycogenin-1,6{4[1,4-Glc], 4[1,4-Glc]}) + 3 alpha-D-glucose 1-phosphate(2-)  (cytoplasm)
   Genes: HGNC:9723 or HGNC:9725 or HGNC:9726

13. glycogen debranching enzyme (GLDBRAN)
   phosphorylase-limit dextrin (glycogenin-1,6{4[1,4-Glc], 4[1,4-Glc]}) + water => D-glucopyranose + glycogen, structure 3 (glycogenin-7[1,4-Glc])  (cytoplasm)
   Genes: HGNC:321

14. glycogen phosphorylase (amyls -> glc-D) (GLPASE2)
   glycogen, structure 3 (glycogenin-7[1,4-Glc]) + 7 water => Tyr-194 of apo-glycogenin protein (primer for glycogen synthesis) + 7 D-glucopyranose  (cytoplasm)
   Genes: HGNC:9723 or HGNC:9725 or HGNC:9726